# De Novo Triacylglycerol Biosynthesis TG(10:0/18:0/13:0) (SMP0101191, PW102231)

Organism: Mus musculus
Category: Metabolite Pathway / Metabolic
Propagated by homology from SMP0026750

## Summary
A triglyceride (TG, triacylglycerol, TAG, or triacylglyceride) is an ester derived from glycerol and three fatty acids. Triglycerides are the main constituents of body fat in humans and other animals, as well as vegetable fat. They are also present in the blood to enable the bidirectional transference of adipose fat and blood glucose from the liver, and are a major component of human skin oils (Wikipedia). De novo biosynthesis of triglycerides is also known as the phosphatidic acid pathway, and it is mainly associated with the liver and adipose tissue. All membrane-localized enzymes are coloured dark green in the image. First, dihydroxyacetone phosphate (or glycerone phosphate) from glycolysis is used by the cytosolic enzyme glycerol-3-phosphate dehydrogenase [NAD(+)] to synthesize sn-glycerol 3-phosphate. Second, the mitochondrial outer membrane enzyme glycerol-3-phosphate acyltransferase esterifies an acyl-group to the sn-1 position of sn-glycerol 3-phosphate to form 1-acyl-sn-glycerol 3-phosphate (lysophosphatidic acid or LPA). The next three steps are localized to the endoplasmic reticulum membrane. The enzyme 1-acyl-sn-glycerol-3-phosphate acyltransferase converts LPA into phosphatidic acid (1,2-diacyl-sn-glycerol 3-phosphate) by esterifying an acyl-group to the sn-2 position of the glycerol backbone. Next, magnesium-dependent phosphatidate phosphatase catalyzes the conversion of phosphatidic acid into diacylglycerol. Last, the enzyme diacylglycerol O-acyltransferase synthesizes triacylglycerol from diacylglycerol and a fatty acyl-CoA.

## Reactions
1. NADH + Dihydroxyacetone phosphate + Hydrogen Ion => NAD + Glycerol 3-phosphate; catalyst: Glycerol-3-phosphate dehydrogenase [NAD(+)], cytoplasmic (Gpd1)
2. Decanoyl-CoA + Glycerol 3-phosphate => Coenzyme A + LPA(10:0/0:0); catalyst: Glycerol-3-phosphate acyltransferase 1, mitochondrial (Gpam)
3. Transport: LPA(10:0/0:0) [Mitochondrial Outer Membrane] => LPA(10:0/0:0) [Endoplasmic Reticulum Membrane]
4. Stearoyl-CoA + LPA(10:0/0:0) => Coenzyme A + PA(10:0/18:0); catalyst: 1-acyl-sn-glycerol-3-phosphate acyltransferase beta (Agpat2)
5. Water + PA(10:0/18:0) => DG(10:0/18:0/0:0) + Phosphate; catalyst: Phosphatidate phosphatase LPIN1 (Lpin1)
6. Tridecanoyl-CoA + DG(10:0/18:0/0:0) => Coenzyme A + TG(10:0/18:0/13:0); catalyst: Diacylglycerol O-acyltransferase 1 (Dgat1)

## Linked pathways
Glycolysis via Dihydroxyacetone phosphate

## Proteins
Diacylglycerol O-acyltransferase 1 (Dgat1, Q9Z2A7); Glycerol-3-phosphate acyltransferase 1, mitochondrial (Gpam, Q61586); Phosphatidate phosphatase LPIN1 (Lpin1, Q91ZP3); 1-acyl-sn-glycerol-3-phosphate acyltransferase beta (Agpat2, Q8K3K7); Glycerol-3-phosphate dehydrogenase [NAD(+)], cytoplasmic (Gpd1, P13707)

## Metabolites
Coenzyme A; DG(10:0/18:0/0:0); Decanoyl-CoA; Dihydroxyacetone phosphate; Glycerol 3-phosphate; Hydrogen Ion; LPA(10:0/0:0); NAD; NADH; PA(10:0/18:0); Phosphate; Stearoyl-CoA; TG(10:0/18:0/13:0); Tridecanoyl-CoA; Water

## References
PMID 8944226, PMID 3027100, PMID 3755721, PMID 3015943, PMID 11792863, PMID 11138012, PMID 16141072